Pathway: beta-Alanine metabolism - Pseudonocardia sp. EC080625-04
KEGG pathway psee00410
Organism: Pseudonocardia sp. EC080625-04 (Prokaryotes > Bacteria > Actinomycetota > Pseudonocardia)
Derived from the reference map by orthology, which does not show that the pathway is active here.
Class: Metabolism > Metabolism of other amino acids

## Reactions
  Propenoyl-CoA <=> 3-Hydroxypropionyl-CoA. 3-Hydroxypropionyl-CoA <=> Propenoyl-CoA + H2O (R03045, EC 4.2.1.17). Catalysed by enoyl-CoA hydratase: FRP1_01365, FRP1_03635, FRP1_10830; 3-hydroxyacyl-CoA dehydrogenase / enoyl-CoA hydratase / 3-hydroxybutyryl-CoA epimerase: FRP1_23370.
  3-Oxopropanoate => Acetyl-CoA. 3-Oxopropanoate + CoA + NAD+ <=> Acetyl-CoA + CO2 + NADH + H+ (R00705, EC 1.2.1.18, 1.2.1.27). Catalysed by malonate-semialdehyde dehydrogenase (acetylating) / methylmalonate-semialdehyde dehydrogenase: FRP1_12830.
  3-Oxopropanoate => Acetyl-CoA. 3-Oxopropanoate + CoA + NADP+ <=> Acetyl-CoA + CO2 + NADPH + H+ (R00706, EC 1.2.1.18). Catalysed by malonate-semialdehyde dehydrogenase (acetylating) / methylmalonate-semialdehyde dehydrogenase: FRP1_12830.
  beta-Alanine <=> 3-Oxopropanoate. beta-Alanine + 2-Oxoglutarate <=> 3-Oxopropanoate + L-Glutamate (R00908, EC 2.6.1.19). Catalysed by 4-aminobutyrate aminotransferase: FRP1_21835.
  beta-Alanine => Pantothenate. ATP + (R)-Pantoate + beta-Alanine <=> AMP + Diphosphate + Pantothenate (R02473, EC 6.3.2.1). Catalysed by pantoate--beta-alanine ligase: FRP1_27965.
  L-Aspartate => beta-Alanine. L-Aspartate <=> beta-Alanine + CO2 (R00489, EC 4.1.1.11). Catalysed by aspartate 1-decarboxylase: FRP1_17765, FRP1_27970.
  3-Ureidopropionate <=> beta-Alanine. 3-Ureidopropionate + H2O <=> beta-Alanine + CO2 + Ammonia (R00905, EC 3.5.1.6). Catalysed by beta-ureidopropionase / N-carbamoyl-L-amino-acid hydrolase: FRP1_28355.
  3-Aminopropanal => beta-Alanine. 3-Aminopropanal + NAD+ + H2O <=> beta-Alanine + NADH + H+ (R00904, EC 1.2.1.3). Catalysed by aldehyde dehydrogenase (NAD+): FRP1_04425, FRP1_11310, FRP1_11940, FRP1_21045, FRP1_24970, FRP1_16635, FRP1_16680, FRP1_04875.
  4-Aminobutyraldehyde => 4-Aminobutanoate. 4-Aminobutyraldehyde + NAD+ + H2O <=> 4-Aminobutanoate + NADH + H+ (R02549, EC 1.2.1.3). Catalysed by aldehyde dehydrogenase (NAD+): FRP1_04425, FRP1_11310, FRP1_11940, FRP1_21045, FRP1_24970, FRP1_16635, FRP1_16680, FRP1_04875.
  1,3-Diaminopropane => 3-Aminopropanal. 1,3-Diaminopropane + Oxygen + H2O <=> 3-Aminopropanal + Ammonia + Hydrogen peroxide (R03139, EC 1.4.3.21). Catalysed by primary-amine oxidase: FRP1_08235, FRP1_16400.
